Starch and sucrose metabolism in Tritonibacter mobilis F1926
Subsystem of KBase model GCF_000376545.2, a genome-scale metabolic model of Tritonibacter mobilis F1926. It holds 4 reactions and 3 genes.
The model file names no subsystems; reactions are grouped by the subsystem or pathway that their identifiers have in BiGG, VMH, KEGG or MetaCyc, so a group may be only a fragment of its pathway.

1. cellobiose glucohydrolase, EC 3.2.1.21
   H2O + CELB -> 2 beta-D-Glucose  (cytosol)
   Genes: K529_RS20035

2. cellobiose glucohydrolase, EC 3.2.1.21, 3.2.1.74
   H2O + CELB -> 2 D-Glucose  (cytosol)
   Genes: K529_RS20035

3. sucrose:phosphate alpha-D-glucosyltransferase, EC 2.4.1.7
   Phosphate + Sucrose <-> D-Fructose + Glucose-1-phosphate  (cytosol)
   Genes: K529_RS01860

4. CTP:alpha-D-glucose-1-phosphate cytidylyltransferase, EC 2.7.7.33
   CTP + Glucose-1-phosphate <-> PPi + CDP-glucose  (cytosol)
   Genes: K529_RS17595